Cardiolipin Biosynthesis CL(11:0/i-14:0/a-17:0/i-20:0) (SMP0187732)

Organism: Homo sapiens
Category: Metabolite Pathway / Metabolic

Description
Cardiolipin (CL) is an important component of the inner mitochondrial membrane where it constitutes about 20% of the total lipid composition. It is essential for the optimal function of numerous enzymes that are involved in mitochondrial energy metabolism (Wikipedia). Cardiolipin biosynthesis occurs mainly in the mitochondria, but there also exists an alternative synthesis route for CDP-diacylglycerol that takes place in the endoplasmic reticulum. This second route may supplement this pathway. All membrane-localized enzymes are coloured dark green in the image. First, dihydroxyacetone phosphate (or glycerone phosphate) from glycolysis is used by the cytosolic enzyme glycerol-3-phosphate dehydrogenase [NAD(+)] to synthesize sn-glycerol 3-phosphate. Second, the mitochondrial outer membrane enzyme glycerol-3-phosphate acyltransferase esterifies an acyl-group to the sn-1 position of sn-glycerol 3-phosphate to form 1-acyl-sn-glycerol 3-phosphate (lysophosphatidic acid or LPA). Third, the enzyme 1-acyl-sn-glycerol-3-phosphate acyltransferase converts LPA into phosphatidic acid (PA or 1,2-diacyl-sn-glycerol 3-phosphate) by esterifying an acyl-group to the sn-2 position of the glycerol backbone. PA is then transferred to the inner mitochondrial membrane to continue cardiolipin synthesis. Fourth, magnesium-dependent phosphatidate cytidylyltransferase catalyzes the conversion of PA into CDP-diacylglycerol. Fifth, CDP-diacylglycerol--glycerol-3-phosphate 3-phosphatidyltransferase synthesizes phosphatidylglycerophosphate (PGP). Sixth, phosphatidylglycerophosphatase and protein-tyrosine phosphatase dephosphorylates PGP to form phosphatidylglycerol (PG). Last, cardiolipin synthase catalyzes the synthesis of cardiolipin by transferring a phosphatidyl group from a second CDP-diacylglycerol to PG. It requires a divalent metal cation cofactor.

References
PMID 16678169, PMID 21173190, PMID 22409430, PMID 18238778, PMID 16460752, PMID 24549054, PMID 7772607, PMID 14702039, PMID 17974005